bile acids epimerization in Lactiplantibacillus plantarum WCFS1
Subsystem of Generated from BioCyc Pathway/Genome Database (SystemsBioinformatics/pub-data), a genome-scale metabolic model of Lactiplantibacillus plantarum WCFS1. It holds 6 reactions.

1. 3,7,12-trioxo-5beta-cholanate dehydrogenase (RXN-11471), EC 1.1.1.52
   cholate + NAD+ => 3-dehydrocholate + NADH + H+  (CCO-CYTOSOL)
   Note: BIOCYC: RXN-11471

2. 3beta-hydroxysteroid dehydrogenase (RXN-11472), EC 1.1.1.391
   3-dehydrocholate + NADH + H+ => isocholate + NAD+  (CCO-CYTOSOL)
   Note: BIOCYC: RXN-11472

3. 1.1.1.176-RXN (_1.1.1.176-RXN)
   cholate + NADP+ => 3alpha,7alpha-dihydroxy-12-oxo-5beta-cholan-24-oate + NADPH + H+  (CCO-CYTOSOL)
   Note: BIOCYC: 1.1.1.176-RXN

4. 12-BETA-HYDROXYSTEROID-DEHYDROGENASE-RXN (_12-BETA-HYDROXYSTEROID-DEHYDROGENASE-RXN), EC 1.1.1.238
   3alpha,7alpha-dihydroxy-12-oxo-5beta-cholan-24-oate + NADPH + H+ => 3alpha,7alpha,12beta-trihydroxy-5beta-cholan-24-oate + NADP+  (CCO-CYTOSOL)
   Note: BIOCYC: 12-BETA-HYDROXYSTEROID-DEHYDROGENASE-RXN

5. 7-ALPHA-HYDROXYSTEROID-DEH-RXN (_7-ALPHA-HYDROXYSTEROID-DEH-RXN), EC 1.1.1.159
   cholate + NAD+ => 3alpha,12alpha-dihydroxy-7-oxo-5beta-cholan-24-oate + NADH + H+  (CCO-CYTOSOL)
   Note: BIOCYC: 7-ALPHA-HYDROXYSTEROID-DEH-RXN

6. 7-epicholate dehydrogenase (RXN-11470), EC 1.1.1.201
   3alpha,12alpha-dihydroxy-7-oxo-5beta-cholan-24-oate + NADPH + H+ => 7-epicholate + NADP+  (CCO-CYTOSOL)
   Note: BIOCYC: RXN-11470